AGORA2 Staphylococcus pseudintermedius HKU10 03: Geraniol degradation
Organism: Staphylococcus pseudintermedius HKU10 03
3 reactions and 10 genes.

- Water + Nicotinamide adenine dinucleotide + trans-Citral ⇌ Geranic acid + 2 proton + Nicotinamide adenine dinucleotide - reduced in the cytosol. geranial:NAD+ oxidoreductase, encoded by P3U61_RS06785 or SPSINT_RS05600.
- 3-Hydroxy-5-methylhex-4-enoyl-CoA + Nicotinamide adenine dinucleotide ⇌ 5-Methyl-3-oxo-4-hexenoyl-CoA + proton + Nicotinamide adenine dinucleotide - reduced in the cytosol. 3-hydroxy-5-methylhex-4-enoyl-CoA:NAD+ oxidoreductase, encoded by WP_015729576.1 or SPSINT_RS11610 or SPSINT_RS10285 or WP_041614893.1.
- 3-Hydroxy-3-(4-methylpent-3-en-1-yl)glutaryl-CoA ⇌ 7-Methyl-3-oxo-6-octenoyl-CoA + Acetate in the cytosol. 3-hydroxy-3-(4-methylpent-3-en-1-yl)glutaryl-CoA acetate-lyase, encoded by WP_015728999.1 or P3U61_RS02380 or SPSINT_RS04545 or SPSINT_RS09945.

Genes: P3U61_RS06785, SPSINT_RS05600, WP_015729576.1, SPSINT_RS11610, SPSINT_RS10285, WP_041614893.1, WP_015728999.1, P3U61_RS02380, SPSINT_RS04545, SPSINT_RS09945